Ubiquinone and other terpenoid-quinone biosynthesis in Saccharomyces cerevisiae S288C
Subsystem of Model Exported from COBRA Toolbox (hongzhonglu/yeast_GEM_multi_omics_analysis), a genome-scale metabolic model of Saccharomyces cerevisiae S288C. It holds 4 reactions and 1 gene.

1. 4-hydroxybenzoate formation
   4-hydroxybenzoyl-CoA + H2O -> 4-hydroxybenzoate + CoA + H+  (cytoplasm)

2. geranylgeranyltranstransferase
   geranylgeranyl diphosphate + isopentenyl diphosphate -> diphosphate + pentaprenyl diphosphate  (cytoplasm)

3. chorismate pyruvate lyase
   chorismate -> 4-hydroxybenzoate + pyruvate  (cytoplasm)

4. NADPH2:quinone oxidoreductase
   H+ + NADPH + 2 quinone <-> NADP(+) + 2 1,4-benzosemiquinone  (cytoplasm)
   Genes: ZTA1 [YBR046C]
   Note: added after new annotation (PR #142)